superpathway of fermentation (Chlamydomonas reinhardtii) in Escherichia coli O157:H7 str. Sakai
Subsystem of Escherichia_coli_O157:H7_str._Sakai_Metacyc (JunGeng/Microbiota-D3), a genome-scale metabolic model of Escherichia coli O157:H7 str. Sakai. It holds 6 reactions and 12 genes.

- NADH + H+ + pyruvate => (R)-lactate + NAD+ in the system. D-lactate dehydrogenase (EC 1.1.1.28), encoded by ldhA [NP_310029.1].
- ethanol + NAD+ <=> acetaldehyde + NADH + H+ in the system. alcohol dehydrogenase;ethanol dehydrogenase;NAD-dependent alcohol dehydrogenase;ethanol:NAD+ oxidoreductase (EC 1.1.1.1), encoded by adhE [NP_309768.1] or adhP [NP_310109.2].
- acetaldehyde + CoA + NAD+ <=> acetyl-CoA + NADH + H+ in the system. acetaldehyde dehydrogenase (acylating);acetaldehyde dehydrogenase (acetylating);acylating aldehyde dehydrogenase (EC 1.2.1.10), encoded by mhpF [NP_308433.1] or adhE [NP_309768.1] or eutE [NP_311344.1].
- acetyl-CoA + phosphate <=> acetyl phosphate + CoA in the system. phosphate acetyltransferase;phosphotransacetylase (EC 2.3.1.8), encoded by pta [NP_311208.1] or eutD [NP_311347.1].
- acetate + ATP <=> acetyl phosphate + ADP in the system. acetate kinase (EC 2.7.2.1), encoded by purT [NP_310586.1] or ackA [NP_311207.1] or eutQ [NP_311349.1] or eutP [NP_311350.1].
- H2 + 2 Oxidized-ferredoxins <=> 2 H+ + 2 Reduced-ferredoxins in the system. Fe hydrogenase;Ech hydrogenase (EC 1.12.7.2), encoded by hyfF [NP_311375.2].

Genes: ldhA, adhE, adhP, purT, ackA, eutQ, eutP, mhpF, eutE, hyfF, pta, eutD